agita_genomic (mishakula-group/Dechloromonas_agitata_GSM): (8E,10E)-dodeca-8,10-dienol biosynthesis
Organism: an organism or community that the file does not name
58 reactions and 6 genes.

- 3-Hydroxypropanoyl-CoA-c0 <=> H2O-c0 + Acrylyl-CoA-c0 in the cytosol. 3-Hydroxypropionyl-CoA hydro-lyase (EC 4.2.1.17), encoded by NZ_KI912532_1_2270378_2272243.
- 3-Hydroxyisovaleryl-CoA-c0 <=> H2O-c0 + H+-c0 + Dimethylacryloyl-CoA-c0 in the cytosol. 3-Hydroxyisopentyl-CoA hydro-lyase (EC 4.2.1.17), encoded by NZ_KI912532_1_2270378_2272243.
- CoA-c0 + 5-Methyl-3-oxo-4-hexenoyl-CoA <=> H+-c0 + Acetyl-CoA-c0 + Dimethylacryloyl-CoA-c0 in the cytosol. 3-methylcrotonyl-CoA:acetyl-CoA C-acyltransferase (EC 2.3.1.16), encoded by NZ_KI912532_1_2268105_2269373.
- Acetyl-CoA-c0 + Propionyl-CoA-c0 <=> CoA-c0 + 2-Methylacetoacetyl-CoA-c0 in the cytosol. acetyl-CoA:propanoyl-CoA 2-C-acetyltransferase (EC 2.3.1.16), encoded by NZ_KI912532_1_2268105_2269373.
- CoA-c0 + 3-Oxoadipyl-CoA-c0 => Acetyl-CoA-c0 + Succinyl-CoA-c0 in the cytosol. Succinyl-CoA:acetyl-CoA C-acyltransferase (EC 2.3.1.16), encoded by NZ_KI912532_1_2268105_2269373.
- Acetyl-CoA-c0 + Butyryl-CoA-c0 <=> CoA-c0 + 3-Oxohexanoyl-CoA-c0 in the cytosol. butanoyl-CoA:acetyl-CoA C-butanoyltransferase (EC 2.3.1.16), encoded by NZ_KI912532_1_2268105_2269373.
- NAD-c0 + (S)-Hydroxyhexanoyl-CoA-c0 <=> H+-c0 + NADH-c0 + 3-Oxohexanoyl-CoA-c0 in the cytosol. (S)-hydroxyhexanoyl-CoA:NAD+ oxidoreductase (EC 1.1.1.35), encoded by NZ_KI912532_1_2270363_2272231.
- H+-c0 + FAD-c0 + Palmitoyl-CoA-c0 => FADH2-c0 + (2E)-Hexadecenoyl-CoA-c0 in the cytosol. Palmitoyl-CoA:oxygen 2-oxidoreductase (EC 1.3.8.8), encoded by NZ_KI912532_1_2281221_2282990 or NZ_KI912532_1_3351506_3349803 or NZ_KI912532_1_613753_612047.
- H+-c0 + FAD-c0 + Octanoyl-CoA-c0 <=> FADH2-c0 + (2E)-Octenoyl-CoA-c0 in the cytosol. Octanoyl-CoA:oxygen 2-oxidoreductase (EC 1.3.8.8), encoded by NZ_KI912532_1_2281221_2282990 or NZ_KI912532_1_3351506_3349803 or NZ_KI912532_1_613753_612047.
- H+-c0 + FAD-c0 + Lauroyl-CoA-c0 <=> FADH2-c0 + (2E)-Dodecenoyl-CoA-c0 in the cytosol. Lauroyl-CoA:(acceptor) 2,3-oxidoreductase (EC 1.3.8.8), encoded by NZ_KI912532_1_2281221_2282990 or NZ_KI912532_1_3351506_3349803 or NZ_KI912532_1_613753_612047.
- (S)-3-Hydroxydodecanoyl-CoA-c0 <=> H2O-c0 + (2E)-Dodecenoyl-CoA-c0 in the cytosol. (S)-3-Hydroxydodecanoyl-CoA hydro-lyase (EC 4.2.1.17), encoded by NZ_KI912532_1_2270378_2272243.
- 2-methyl-3-hydroxy-butyryl-CoA-c0 <=> H2O-c0 + Tiglyl-CoA-c0 in the cytosol. (2S,3S)-3-Hydroxy-2-methylbutanoyl-CoA hydro-liase (EC 4.2.1.17), encoded by NZ_KI912532_1_2270378_2272243.
- H2O-c0 + H+-c0 + Tiglyl-CoA-c0 <=> 3-Hydroxy-2-methyl-butyryl-CoA in the cytosol. Enoyl-CoA-hydratase-1 (EC 4.2.1.17), encoded by NZ_KI912532_1_2270378_2272243.
- H2O-c0 + Methacrylyl-CoA-c0 <=> (S)-3-Hydroxyisobutyryl-CoA-c0 in the cytosol. (S)-3-Hydroxyisobutyryl-CoA hydro-lyase (EC 4.2.1.17), encoded by NZ_KI912532_1_2270378_2272243.
- (S)-3-Hydroxyhexadecanoyl-CoA-c0 <=> H2O-c0 + (2E)-Hexadecenoyl-CoA-c0 in the cytosol. (S)-3-Hydroxyhexadecanoyl-CoA hydro-lyase (EC 4.2.1.17), encoded by NZ_KI912532_1_2270378_2272243.
- (S)-3-Hydroxytetradecanoyl-CoA-c0 <=> H2O-c0 + (2E)-Tetradecenoyl-CoA-c0 in the cytosol. (S)-3-Hydroxytetradecanoyl-CoA hydro-lyase (EC 4.2.1.17), encoded by NZ_KI912532_1_2270378_2272243.
- (S)-Hydroxydecanoyl-CoA-c0 <=> H2O-c0 + (2E)-Decenoyl-CoA-c0 in the cytosol. (S)-Hydroxydecanoyl-CoA hydro-lyase (EC 4.2.1.17), encoded by NZ_KI912532_1_2270378_2272243.
- H+-c0 + FAD-c0 + Decanoyl-CoA-c0 <=> FADH2-c0 + (2E)-Decenoyl-CoA-c0 in the cytosol. Decanoyl-CoA:(acceptor) 2,3-oxidoreductase (EC 1.3.8.8), encoded by NZ_KI912532_1_2281221_2282990 or NZ_KI912532_1_3351506_3349803 or NZ_KI912532_1_613753_612047.
- H+-c0 + FAD-c0 + Myristoyl-CoA-c0 <=> FADH2-c0 + (2E)-Tetradecenoyl-CoA-c0 in the cytosol. Tetradecanoyl-CoA:(acceptor) 2,3-oxidoreductase (EC 1.3.8.8), encoded by NZ_KI912532_1_2281221_2282990 or NZ_KI912532_1_3351506_3349803 or NZ_KI912532_1_613753_612047.
- H+-c0 + FAD-c0 + Hexanoyl-CoA <=> FADH2-c0 + (2E)-Hexenoyl-CoA-c0 in the cytosol. Hexanoyl-CoA:(acceptor) 2,3-oxidoreductase (EC 1.3.8.8), encoded by NZ_KI912532_1_2281221_2282990 or NZ_KI912532_1_3351506_3349803 or NZ_KI912532_1_613753_612047.
- (S)-Hydroxyhexanoyl-CoA-c0 <=> H2O-c0 + (2E)-Hexenoyl-CoA-c0 in the cytosol. (S)-Hydroxyhexanoyl-CoA hydro-lyase (EC 4.2.1.17), encoded by NZ_KI912532_1_2270378_2272243.
- (S)-Hydroxyoctanoyl-CoA-c0 <=> H2O-c0 + (2E)-Octenoyl-CoA-c0 in the cytosol. (S)-Hydroxyoctanoyl-CoA hydro-lyase (EC 4.2.1.17), encoded by NZ_KI912532_1_2270378_2272243.
- H2O-c0 + cis-2-Methyl-5-isopropylhexa-2,5-dienoyl-CoA <=> 3-Hydroxy-2,6-dimethyl-5-methylene-heptanoyl-CoA in the cytosol. cis-2-Methyl-5-isopropylhexa-2,5-dienoyl-CoA hydro-lyase (EC 4.2.1.17), encoded by NZ_KI912532_1_2270378_2272243.
- H2O-c0 + trans-2-Methyl-5-isopropylhexa-2,5-dienoyl-CoA <=> 3-Hydroxy-2,6-dimethyl-5-methylene-heptanoyl-CoA in the cytosol. trans-2-Methyl-5-isopropylhexa-2,5-dienoyl-CoA hydro-lyase (EC 4.2.1.17), encoded by NZ_KI912532_1_2270378_2272243.
- H2O-c0 + 5-Carboxy-2-pentenoyl-CoA <=> H+-c0 + (3S)-3-Hydroxyadipyl-CoA-c0 in the cytosol. (3S)-3-hydroxyacyl-CoA hydro-lyase (EC 4.2.1.17), encoded by NZ_KI912532_1_2270378_2272243.
- NAD-c0 + (S)-3-Hydroxyhexadecanoyl-CoA-c0 <=> H+-c0 + NADH-c0 + 3-Oxopalmitoyl-CoA-c0 in the cytosol. (S)-3-Hydroxyhexadecanoyl-CoA:NAD+ oxidoreductase (EC 1.1.1.35), encoded by NZ_KI912532_1_2270363_2272231.
- Acetyl-CoA-c0 + Myristoyl-CoA-c0 <=> CoA-c0 + 3-Oxopalmitoyl-CoA-c0 in the cytosol. myristoyl-CoA:acetylCoA C-myristoyltransferase (EC 2.3.1.16), encoded by NZ_KI912532_1_2268105_2269373.
- Acetyl-CoA-c0 + Octanoyl-CoA-c0 <=> CoA-c0 + 3-Oxodecanoyl-CoA-c0 in the cytosol. Octanoyl-CoA:acetyl-CoA C-acyltransferase (EC 2.3.1.16), encoded by NZ_KI912532_1_2268105_2269373.
- NAD-c0 + (S)-Hydroxydecanoyl-CoA-c0 <=> H+-c0 + NADH-c0 + 3-Oxodecanoyl-CoA-c0 in the cytosol. (S)-hydroxydecanoyl-CoA:NAD+ oxidoreductase (EC 1.1.1.35), encoded by NZ_KI912532_1_2270363_2272231.
- NAD-c0 + (S)-3-Hydroxydodecanoyl-CoA-c0 <=> H+-c0 + NADH-c0 + 3-Oxododecanoyl-CoA-c0 in the cytosol. (S)-3-hydroxydodecanoyl-CoA:NAD+ oxidoreductase (EC 1.1.1.35), encoded by NZ_KI912532_1_2270363_2272231.
- Acetyl-CoA-c0 + Decanoyl-CoA-c0 <=> CoA-c0 + 3-Oxododecanoyl-CoA-c0 in the cytosol. Decanoyl-CoA:acetyl-CoA C-acyltransferase (EC 2.3.1.16), encoded by NZ_KI912532_1_2268105_2269373.
- Acetyl-CoA-c0 + Hexanoyl-CoA <=> CoA-c0 + 3-Oxooctanoyl-CoA-c0 in the cytosol. Hexanoyl-CoA:acetyl-CoA C-acyltransferase (EC 2.3.1.16), encoded by NZ_KI912532_1_2268105_2269373.
- NAD-c0 + (S)-Hydroxyoctanoyl-CoA-c0 <=> H+-c0 + NADH-c0 + 3-Oxooctanoyl-CoA-c0 in the cytosol. (S)-hydroxyoctanoyl-CoA:NAD+ oxidoreductase (EC 1.1.1.35), encoded by NZ_KI912532_1_2270363_2272231.
- CoA-c0 + Benzoyl acetyl-CoA <=> H+-c0 + Acetyl-CoA-c0 + Benzoyl-CoA-c0 in the cytosol. rxn03796 (EC 2.3.1.16), encoded by NZ_KI912532_1_2268105_2269373.
- Acetyl-CoA-c0 + Acyl-CoA-c0 <=> CoA-c0 + 3-Oxoacyl-CoA-c0 in the cytosol. Acyl-CoA:acetyl-CoA C-acyltransferase (EC 2.3.1.16), encoded by NZ_KI912532_1_2268105_2269373.
- NAD-c0 + (S)-3-Hydroxyacyl-CoA-c0 <=> H+-c0 + NADH-c0 + 3-Oxoacyl-CoA-c0 in the cytosol. (3S)-3-Hydroxyacyl-CoA:NAD+ oxidoreductase (EC 1.1.1.35), encoded by NZ_KI912532_1_2270363_2272231.
- H+-c0 + NADH-c0 + 3-Oxotetradecanoyl-CoA-c0 => NAD-c0 + (S)-3-Hydroxytetradecanoyl-CoA-c0 in the cytosol. (S)-3-Hydroxytetradecanoyl-CoA:NAD+ oxidoreductase (EC 1.1.1.35), encoded by NZ_KI912532_1_2270363_2272231.
- NAD-c0 + 3-Hydroxy-OPC8-CoA <=> H+-c0 + NADH-c0 + 3-Oxo-OPC8-CoA in the cytosol. rxn07680 (EC 1.1.1.35), encoded by NZ_KI912532_1_2270363_2272231.
- Acetyl-CoA-c0 + OPC6-CoA <=> CoA-c0 + 3-Oxo-OPC8-CoA in the cytosol. rxn07681 (EC 2.3.1.16), encoded by NZ_KI912532_1_2268105_2269373.
- Acetyl-CoA-c0 + Lauroyl-CoA-c0 <=> CoA-c0 + 3-Oxotetradecanoyl-CoA-c0 in the cytosol. Lauroyl-CoA:acetyl-CoA C-acyltransferase (EC 2.3.1.16), encoded by NZ_KI912532_1_2268105_2269373.
- Acetyl-CoA-c0 + OPC4-CoA <=> CoA-c0 + 3-Oxo-OPC6-CoA in the cytosol. rxn07685 (EC 2.3.1.16), encoded by NZ_KI912532_1_2268105_2269373.
- Acetyl-CoA-c0 + (+)-7-Isojasmonic acid CoA <=> CoA-c0 + 3-Oxo-OPC4-CoA in the cytosol. rxn07689 (EC 2.3.1.16), encoded by NZ_KI912532_1_2268105_2269373.
- Acetyl-CoA-c0 + (4Z,7Z,10Z,13Z,16Z,19Z)-Docosahexaenoyl-CoA <=> CoA-c0 + (6Z,9Z,12Z,15Z,18Z,21Z)-3-Oxotetracosahexa-6,9,12,15,18,21-enoyl-CoA in the cytosol. rxn07727 (EC 2.3.1.16), encoded by NZ_KI912532_1_2268105_2269373.
- Acetyl-CoA-c0 + (4Z,7Z,10Z,13Z,16Z)-Docosapentaenoyl-CoA <=> CoA-c0 + (6Z,9Z,12Z,15Z,18Z)-3-Oxotetracosapenta-6,9,12,15,18-enoyl-CoA in the cytosol. rxn07743 (EC 2.3.1.16), encoded by NZ_KI912532_1_2268105_2269373.
- CoA-c0 + 7-Methyl-3-oxo-6-octenoyl-CoA <=> Acetyl-CoA-c0 + 5-Methylhex-4-enoyl-CoA in the cytosol. 7-methyl-3-oxo-6-octenoyl-CoA:acetyl-CoA C-acyltransferase (EC 2.3.1.16), encoded by NZ_KI912532_1_2268105_2269373.
- CoA-c0 + 3-Oxostearoyl-CoA-c0 => H+-c0 + Acetyl-CoA-c0 + Palmitoyl-CoA-c0 in the cytosol. 3-ketoacyl-CoA thiolase (EC 2.3.1.16), encoded by NZ_KI912532_1_2268105_2269373.
- NAD-c0 + 3-Hydroxy-OPC6-CoA <=> H+-c0 + NADH-c0 + 3-Oxo-OPC6-CoA in the cytosol. rxn07684 (EC 1.1.1.35), encoded by NZ_KI912532_1_2270363_2272231.
- NAD-c0 + 3-Hydroxy-OPC4-CoA <=> H+-c0 + NADH-c0 + 3-Oxo-OPC4-CoA in the cytosol. rxn07688 (EC 1.1.1.35), encoded by NZ_KI912532_1_2270363_2272231.
- NAD-c0 + (6Z,9Z,12Z,15Z,18Z,21Z)-3-Hydroxytetracosahexa-6,9,12,15,18,21- enoyl-CoA <=> H+-c0 + NADH-c0 + (6Z,9Z,12Z,15Z,18Z,21Z)-3-Oxotetracosahexa-6,9,12,15,18,21-enoyl-CoA in the cytosol. rxn07726 (EC 1.1.1.35, 1.1.1.211), encoded by NZ_KI912532_1_2270363_2272231.
- NAD-c0 + (6Z,9Z,12Z,15Z,18Z)-3-Hydroxytetracosapenta-6,9,12,15,18-enoyl-CoA <=> H+-c0 + NADH-c0 + (6Z,9Z,12Z,15Z,18Z)-3-Oxotetracosapenta-6,9,12,15,18-enoyl-CoA in the cytosol. rxn07742 (EC 1.1.1.35, 1.1.1.211), encoded by NZ_KI912532_1_2270363_2272231.
- H2O-c0 + H+-c0 + Methacrylyl-CoA-c0 <=> 3-Hydroxyisobutyryl-CoA in the cytosol. Enoyl-CoA hydratase (EC 4.2.1.17), encoded by NZ_KI912532_1_2270378_2272243.
- (S)-3-Hydroxyacyl-CoA-c0 <=> H2O-c0 + trans-2-Enoyl-CoA in the cytosol. (3S)-3-Hydroxyacyl-CoA hydro-lyase (EC 4.2.1.17), encoded by NZ_KI912532_1_2270378_2272243.
- (R)-3-Hydroxyacyl-CoA <=> H2O-c0 + cis-2,3-Dehydroacyl-CoA in the cytosol. (3R)-3-Hydroxyacyl-CoA hydro-lyase (EC 4.2.1.17), encoded by NZ_KI912532_1_2270378_2272243.
- 3-Hydroxy-OPC8-CoA <=> H2O-c0 + trans-2-Enoyl-OPC8-CoA in the cytosol. rxn07679 (EC 4.2.1.17), encoded by NZ_KI912532_1_2270378_2272243.
- 3-Hydroxy-OPC6-CoA <=> H2O-c0 + trans-2-Enoyl-OPC6-CoA in the cytosol. rxn07683 (EC 4.2.1.17), encoded by NZ_KI912532_1_2270378_2272243.
- 3-Hydroxy-OPC4-CoA <=> H2O-c0 + trans-2-Enoyl-OPC4-CoA in the cytosol. rxn07687 (EC 4.2.1.17), encoded by NZ_KI912532_1_2270378_2272243.
- H2O-c0 + (2E)-5-Methylhexa-2,4-dienoyl-CoA <=> 3-Hydroxy-5-methylhex-4-enoyl-CoA in the cytosol. 3-hydroxy-5-methylhex-4-enoyl-CoA hydro-lyase (EC 4.2.1.17), encoded by NZ_KI912532_1_2270378_2272243.
- (S)-3-Hydroxyoctadecanoyl-CoA-c0 <=> H2O-c0 + (2E)-Octadecenoyl-CoA-c0 in the cytosol. 3-hydroxyacyl-CoA dehydratase (3-hydroxyoctadecanoyl-CoA) (EC 4.2.1.17), encoded by NZ_KI912532_1_2270378_2272243.

Genes: NZ_KI912532_1_2268105_2269373, NZ_KI912532_1_2281221_2282990, NZ_KI912532_1_3351506_3349803, NZ_KI912532_1_613753_612047, NZ_KI912532_1_2270378_2272243, NZ_KI912532_1_2270363_2272231